AGORA2 Streptococcus agalactiae GB00084: Reactions with no subsystem
Organism: Streptococcus agalactiae GB00084
13 reactions and 17 genes.

1. ATP synthase (four protons for one ATP) (ATPS4), EC 3.6.3.14
   ADP [cytosol] + 4 H+ [extracellular space] + phosphate [cytosol] -> ATP [cytosol] + H2O [cytosol] + 3 H+ [cytosol]
   Genes: SAG0308_RS119980 and unknown gene and SAG0308_RS119985 and unknown genes and SAG0308_RS119975 and unknown gene and (WP_000068054.1 or SAG0308_RS119990) and SAG0308_RS119970

2. cytochrome oxidase bd (ubiquinol-8: 2 protons) (CYTBD), EC 1.10.3.14
   2 H+ [cytosol] + 0.5 O2 [cytosol] + Ubiquinol-8 [cytosol] -> H2O [cytosol] + 2 H+ [extracellular space] + Ubiquinone-8 [cytosol]
   Genes: 1154899.3.1609.peg or 1154899.3.1610_19.peg

3. flavin reductase (NAD) (FLVRx), EC 1.5.1.36, 1.5.1.41
   H+ + NADH + Riboflavin -> NAD+ + Reduced riboflavin  (cytosol)
   Genes: SAG0308_RS116600

4. ferredoxin oxidoreductase (FRDOr), EC 1.18.1.2
   Reduced ferredoxin + NADP+ <-> Oxidized ferredoxin + H+ + NADPH  (cytosol)
   Genes: WP_001044158.1

5. hydrogenase (ubiquinone-8: 2 protons) (HYD1), EC 1.12.99.6
   Hydrogen [cytosol] + 2 H+ [cytosol] + Ubiquinone-8 [cytosol] -> 2 H+ [extracellular space] + Ubiquinol-8 [cytosol]
   Genes: unknown genes and (SAG0308_RS112885 or WP_000151500.1) and unknown genes

6. NADH dehydrogenase (ubiquinone-8 ) (NADH5), EC 1.6.5.3
   H+ + NADH + Ubiquinone-8 -> NAD+ + Ubiquinol-8  (cytosol)
   Genes: SAG0308_RS119470 or QOR44_RS02615 or QOR44_RS08480 or SAG0308_RS112890

7. NADH dehydrogenase (ubiquinone-8 & 3.5 protons) (NADH6), EC 1.6.5.3
   4.5 H+ [cytosol] + NADH [cytosol] + Ubiquinone-8 [cytosol] -> 3.5 H+ [extracellular space] + NAD+ [cytosol] + Ubiquinol-8 [cytosol]
   Genes: nox

8. NADH dehydrogenase (demethylmenaquinone-8 & 2.8 protons) (NADH8), EC 1.6.5.3
   2-Demethylmenaquinone 8 [cytosol] + 3.8 H+ [cytosol] + NADH [cytosol] -> 2-Demethylmenaquinol 8 [cytosol] + 2.8 H+ [extracellular space] + NAD+ [cytosol]
   Genes: nox

9. NADH dehydrogenase (demethylmenaquinone-8 & 0 protons) (NADH9), EC 1.6.5.3
   2-Demethylmenaquinone 8 + H+ + NADH -> 2-Demethylmenaquinol 8 + NAD+  (cytosol)
   Genes: SAG0308_RS112890 or QOR44_RS08480 or SAG0308_RS119470 or QOR44_RS02615

10. cytochrome oxidase bd (menaquinol-8: 2 protons) (CYTBD2), EC 1.10.3.12
   2 H+ [cytosol] + Menaquinol 8 [cytosol] + 0.5 O2 [cytosol] -> H2O [cytosol] + 2 H+ [extracellular space] + Menaquinone 8 [cytosol]
   Genes: 1154899.3.1609.peg or 1154899.3.1610_19.peg

11. NADH dehydrogenase (menaquinone-8 & 0 protons) (NADH10), EC 1.6.5.3
   H+ + Menaquinone 8 + NADH -> Menaquinol 8 + NAD+  (cytosol)
   Genes: QOR44_RS08480 or SAG0308_RS112890 or SAG0308_RS119470 or QOR44_RS02615

12. NADH dehydrogenase (menaquinone-8 & 2 protons) (NADH7), EC 1.6.5.3
   3 H+ [cytosol] + Menaquinone 8 [cytosol] + NADH [cytosol] -> 2 H+ [extracellular space] + Menaquinol 8 [cytosol] + NAD+ [cytosol]
   Genes: nox

13. bio1
   0.0079397 10-Formyltetrahydrofolate + 0.0079397 2-Demethylmenaquinone 8 + 0.0079397 5-Methyltetrahydrofolate + 0.0079397 acyl carrier protein + 0.0018061 Peptidoglycan polymer (n subunits) + 0.0079397 Adenosylcobalamin + 0.0018061 Anteisoheptadecanoyllipoteichoic acid (n=24), linked, unsubstituted + 0.0018061 Anteisoheptadecanoyllipoteichoic acid (n=24), linked, N-acetyl-D-glucosamine + 0.0018061 Anteisoheptadecanoyllipoteichoic acid (n=24), linked, D-alanine substituted + 0.0018061 Anteisoheptadecanoyllipoteichoic acid (n=24), linked, glucose substituted + 0.26756 L-alanine + 0.0079397 S-Adenosyl-L-methionine + 0.1934 L-arginine + 0.14833 L-asparagine + 0.14833 L-aspartate + 41.2914 ATP + 0.0079397 calcium(2+) + 0.0079397 Chloride + 0.0085871 cardiolipin (tetraoctadecanoyl, n-C18:0) + 0.0085871 cardiolipin (14-methyl-hexadecanoyl, anteiso-C17) + 0.0085871 cardiolipin (15-methyl-hexadecanoyl, iso-C17) + 0.0079397 CoA + 0.0079397 Co2+ + 0.026124 CTP + 0.0079397 Cu2+ + 0.056954 L-cysteine + 0.01739 dATP + 0.0094877 dCTP + 0.0094877 dGTP + DNA replication + 0.01739 dTTP + 0.0079397 FAD + 0.0079397 Fe2+ + 0.0079397 Fe3+ + 0.261 L-glutamine + 0.261 L-glutamate + 0.40933 Glycine + 0.0018061 glycerol teichoic acid (n=45), linked, unsubstituted + 0.0018061 glycerol teichoic acid (n=45), linked, D-ala substituted + 0.0018061 glycerol teichoic acid (n=45), linked, glucose substituted + 0.0079397 Reduced glutathione + 0.042403 GTP + 41.257 H+ + 0.081948 L-histidine + 0.0018061 Isoheptadecanoyllipoteichoic acid (n=24), linked, unsubstituted + 0.0018061 Isoheptadecanoyllipoteichoic acid (n=24), linked, N-acetyl-D-glucosamine + 0.0018061 Isoheptadecanoyllipoteichoic acid (n=24), linked, D-alanine substituted + 0.0018061 Isoheptadecanoyllipoteichoic acid (n=24), linked, glucose substituted + 0.27043 L-isoleucine + 0.0079397 potassium + 0.34746 L-leucine + 0.3237 L-lysine + 0.1135 L-methionine + 0.0079397 magnesium + 0.0079397 Mn2+ + 0.0079397 Menaquinone 8 + 0.0079397 NAD+ + 0.0079397 NADP+ + 0.0085871 phosphatidylethanolamine (dioctadecanoyl, n-C18:0) + 0.0085871 Phosphatidylethanolamine (14-methyl-hexadecanoyl, anteiso-C17) + 0.0085871 Phosphatidylethanolamine (15-methyl-hexadecanoyl, iso-C17) + 0.0085871 Phosphatidylglycerol (dioctadecanoyl, n-C18:0) + 0.0085871 Phosphatidylglycerol (14-methyl-hexadecanoyl, anteiso-C17) + 0.0085871 Phosphatidylglycerol (15-methyl-hexadecanoyl, iso-C17) + 0.17619 L-phenylalanine + 0.0079397 Protoheme + 0.16103 L-proline + Protein biosynthesis + 0.0079397 Putrescine + 0.0079397 Pyridoxal 5-phosphate + 0.0079397 Ubiquinone-8 + 0.0079397 Riboflavin + RNA transcription + 0.21675 L-serine + 0.0079397 Siroheme + 0.0079397 sulfate + 0.0079397 Spermidine + 0.0018061 Stearoyllipoteichoic acid (n=24), linked, unsubstituted + 0.0018061 Stearoyllipoteichoic acid (n=24), linked, N-acetyl-D-glucosamine + 0.0018061 Stearoyllipoteichoic acid (n=24), linked, D-alanine substituted + 0.0018061 Stearoyllipoteichoic acid (n=24), linked, glucose substituted + 0.0018061 minor teichoic acid (acetylgalactosamine glucose phosphate, n=30) + 0.0079397 5,6,7,8-Tetrahydrofolate + 0.0079397 Thiamine diphosphate + 0.18684 L-threonine + 0.054496 L-tryptophan + 0.11104 L-tyrosine + 0.0018061 Undecaprenyl diphosphate + 0.028225 UTP + 0.30772 L-valine + 0.0079397 Zinc -> 0.0072242 Peptidoglycan polymer (n-1 subunits) + 41.257 ADP + 0.0079397 apoprotein + Produced biomass + 0.0079397 Cobinamide + 0.0079397 5,6-Dimethylbenzimidazole + 45.354 H2O + 41.2491 phosphate + 0.1849 Diphosphate  (cytosol)

Genes: SAG0308_RS119980, SAG0308_RS119985, SAG0308_RS119975, WP_000068054.1, SAG0308_RS119990, SAG0308_RS119970, 1154899.3.1609.peg, 1154899.3.1610_19.peg, SAG0308_RS116600, WP_001044158.1, SAG0308_RS112885, WP_000151500.1, QOR44_RS08480, SAG0308_RS112890, SAG0308_RS119470, QOR44_RS02615, nox